Path2Models BMID000000140885: Aminobenzoate degradation
Organism: Vibrio cholerae serotype O1 (strain ATCC 39315 / El Tor Inaba N16961)
2 reactions and 3 genes.
The model assigns no subsystems; reactions are grouped by the KEGG pathway of their KEGG reaction, so a group may be only a fragment of its pathway. Arrows are two-way because the pipeline did not curate directions.

1. (S)-3-Hydroxybutanoyl-CoA hydro-lyase (MNXR1863_i), EC 4.2.1.-, 4.2.1.116, 4.2.1.17, 4.2.1.55
   H2O + crotonoyl-CoA(4-) <=> (S)-3-hydroxybutanoyl-CoA(4-)  (intracellular)
   Genes: VC1047 or VC2758
   KEGG R03026

2. Benzoyl phosphate phosphohydrolase (MNXR59251_i), EC 3.6.1.7
   H2O + Benzoyl phosphate <=> 2 H(+) + benzoate + phosphate  (intracellular)
   Genes: VC1355
   KEGG R01421

Genes: VC1047, VC2758, VC1355